# Cardiolipin Biosynthesis CL(10:0/17:0/a-17:0/18:0) (SMP0178487)

Organism: Homo sapiens
Category: Metabolite Pathway / Metabolic

## Summary
Cardiolipin (CL) is an important component of the inner mitochondrial membrane where it constitutes about 20% of the total lipid composition. It is essential for the optimal function of numerous enzymes that are involved in mitochondrial energy metabolism (Wikipedia). Cardiolipin biosynthesis occurs mainly in the mitochondria, but there also exists an alternative synthesis route for CDP-diacylglycerol that takes place in the endoplasmic reticulum. This second route may supplement this pathway. All membrane-localized enzymes are coloured dark green in the image. First, dihydroxyacetone phosphate (or glycerone phosphate) from glycolysis is used by the cytosolic enzyme glycerol-3-phosphate dehydrogenase [NAD(+)] to synthesize sn-glycerol 3-phosphate. Second, the mitochondrial outer membrane enzyme glycerol-3-phosphate acyltransferase esterifies an acyl-group to the sn-1 position of sn-glycerol 3-phosphate to form 1-acyl-sn-glycerol 3-phosphate (lysophosphatidic acid or LPA). Third, the enzyme 1-acyl-sn-glycerol-3-phosphate acyltransferase converts LPA into phosphatidic acid (PA or 1,2-diacyl-sn-glycerol 3-phosphate) by esterifying an acyl-group to the sn-2 position of the glycerol backbone. PA is then transferred to the inner mitochondrial membrane to continue cardiolipin synthesis. Fourth, magnesium-dependent phosphatidate cytidylyltransferase catalyzes the conversion of PA into CDP-diacylglycerol. Fifth, CDP-diacylglycerol--glycerol-3-phosphate 3-phosphatidyltransferase synthesizes phosphatidylglycerophosphate (PGP). Sixth, phosphatidylglycerophosphatase and protein-tyrosine phosphatase dephosphorylates PGP to form phosphatidylglycerol (PG). Last, cardiolipin synthase catalyzes the synthesis of cardiolipin by transferring a phosphatidyl group from a second CDP-diacylglycerol to PG. It requires a divalent metal cation cofactor.

## References
PMID 16678169, PMID 21173190, PMID 22409430, PMID 18238778, PMID 16460752, PMID 24549054, PMID 7772607, PMID 14702039, PMID 17974005